Reactions with no subsystem in an organism or community that the file does not name (part 1 of 2)
Subsystem of GCF_964063395.1_Pediococcus_parvulus_F2-sp2-RGJ_protein_gapfilled_noO2_appliedMedium (Shinzen31/models_gapfilled), a genome-scale metabolic model of an organism or community that the file does not name. It holds 207 reactions and 162 genes.

1. aminopeptidase (rxn12639_c0), EC 3.4.13.18
   H2O + Ala-Gln <=> L-Alanine + L-Glutamine  (cytosol)
   Genes: WP_367365062.1 or WP_068807631.1

2. methionyl aminopeptidase (rxn12644_c0)
   ala-L-Thr-L + H2O <=> L-Threonine + L-Alanine  (cytosol)
   Genes: WP_367365062.1 or WP_068807631.1

3. methionyl aminopeptidase (rxn12640_c0)
   ala-L-glu-L + H2O <=> L-Glutamate + L-Alanine  (cytosol)
   Genes: WP_367365062.1 or WP_068807631.1

4. 10-Formyltetrahydrofolate:L-glutamate ligase (ADP-forming) (rxn01210_c0), EC 6.3.2.12, 6.3.2.17
   ATP + L-Glutamate + 10-Formyltetrahydrofolate => 10-Formyl-THF-L-glutamate + ADP + Phosphate + H+  (cytosol)
   Genes: (WP_260274700.1 or WP_260266835.1) and (WP_260274700.1 or WP_260266835.1)

5. Protein synthesis (B. subtilis) (rxn05296_c0)
   0.365491 L-Arginine + 0.102988 L-Tryptophan + 0.581533 L-Valine + 0.511068 L-Isoleucine + 0.493258 L-Glutamate + 0.773571 Glycine + 0.505647 L-Alanine + 0.611733 L-Lysine + 0.280313 L-Aspartate + 0.493258 L-Glutamine + 0.409629 L-Serine + 0.214494 L-Methionine + 0.332968 L-Phenylalanine + 0.209848 L-Tyrosine + 0.107634 L-Cysteine + 0.656645 L-Leucine + 0.154869 L-Histidine + 0.304318 L-Proline + 0.280313 L-Asparagine + 0.353101 L-Threonine <=> Protein + 7.74268 H2O  (cytosol)
   Genes: (WP_057782714.1 and WP_367369560.1 and WP_367369700.1 and WP_367364881.1 and WP_057784110.1 and WP_367365010.1 and WP_068806198.1 and WP_068806022.1 and WP_057772564.1 and WP_057751191.1 and WP_147206664.1 and WP_260274865.1 and WP_002830340.1 and (WP_260267823.1 or WP_074693903.1) and WP_057783106.1 and WP_057783102.1 and WP_057782500.1 and WP_057782518.1 and WP_260274872.1 and WP_057782475.1 and WP_057748399.1 and WP_057783104.1 and WP_057782469.1 and WP_046871293.1 and WP_260267059.1 and WP_057782516.1 and WP_057782461.1 and WP_367369528.1 and WP_068805056.1 and WP_057783051.1 and WP_057782481.1 and WP_260274918.1 and WP_084254234.1 and WP_057784101.1 and WP_057784554.1 and WP_057782465.1 and WP_057782535.1 and WP_057782485.1 and WP_260267414.1 and WP_057782494.1 and WP_057782405.1 and WP_260267689.1 and WP_068805172.1 and (WP_084254274.1 or WP_074693824.1) and WP_367369524.1 and WP_057782473.1 and WP_057783512.1 and WP_057784501.1 and WP_057782479.1 and WP_046870580.1 and WP_068806201.1 and WP_057782489.1 and WP_057782743.1 and WP_260267564.1 and WP_057782487.1 and WP_068805307.1 and WP_011668476.1 and WP_057782453.1 and WP_367369486.1 and WP_057784500.1 and WP_057782492.1 and WP_057782506.1 and WP_057784710.1 and WP_057784526.1 and WP_057783593.1 and WP_046870836.1 and WP_046871289.1 and WP_057783143.1 and WP_057782502.1 and WP_057782471.1 and WP_260267170.1 and WP_057782477.1 and WP_057783470.1 and WP_057782483.1) or WP_057784519.1 or WP_057784516.1 or WP_367365639.1

6. Nitrogenous compound synthesis c (rxn31598_c0)
   6.799 Protein + 0.781 Amino acid + 0.061 Nucleic_acids <=> Nitrogenous compounds  (cytosol)

7. Nitrogenous compounds,NADH:oxygen oxidoreductase (3-hydroxylating, (rxn00110_c0), EC 1.14.13.35
   NADH + O2 + Nitrogenous compounds <=> NAD + NH3 + Carboxylic acid  (cytosol)

8. Aldehyde:NAD+ oxidoreductase (rxn31647_c0), EC 1.2.1.3
   RCHO + H2O + NAD <=> Carboxylic acid + NADH + 2 ADP  (cytosol)

9. triacylglycerol acylhydrolase (rxn05990_c0), EC 3.1.1.3, 3.1.1.34, 3.1.1.79
   H2O + Triglyceride <=> Carboxylic acid + H+ + 1,2-Diacyl-sn-glycerol  (cytosol)

10. UDP-glucosyltransferase (monoglucosyl) (rxn12667_c0)
   1,2-Diacyl-sn-glycerol + UDP-glucose <=> m12dg_BS + UDP + H+  (cytosol)

11. UDP-glucosyltransferase (diglucosyl) (rxn12668_c0)
   UDP-glucose + m12dg_BS <=> UDP + H+ + d12dg_BS  (cytosol)

12. UDP-glucosyltransferase (triglucosyl) (rxn12669_c0)
   d12dg_BS + UDP-glucose <=> t12dg_BS + UDP + H+  (cytosol)

13. UGT2_BS (rxn05284_c0)
   3 UDP-glucose + 0.01 1,2-Diacyl-sn-glycerol <=> 3 UDP + 3 H+ + 0.01 t12dg_BS  (cytosol)

14. rxn06999 (rxn06999_c0), EC 2.7.-.-
   Phosphatidylethanolamine <=> 1,2-Diacyl-sn-glycerol  (cytosol)

15. bio1
   0.00719123 Sulfate + 0.00719123 Spermidine + 0.00719123 Putrescine + 0.00719123 Calomide + 0.00309376 glycerol teichoic acid (n=45), linked, unsubstituted + 0.026 DNA + 0.5284 Protein + 0.0655 mRNA + 0.00719123 CoA + 0.00719123 ACP + 0.00719123 NAD + 0.00719123 NADP + 0.00719123 K+ + 0.00719123 Mg + 0.00719123 fe3 + 0.00719123 Ca2+ + 0.00719123 Cl- + 0.00719123 Co2+ + 0.00719123 Cu2+ + 0.00719123 FAD + 0.00719123 Fe2+ + 0.00719123 Mn2+ + 0.00719123 Zn2+ + 0.00719123 Pyridoxal phosphate + 0.00719123 Riboflavin + 0.00719123 S-Adenosyl-L-methionine + 0.00719123 10-Formyltetrahydrofolate + 0.00719123 Tetrahydrofolate + 0.00719123 5-Methyltetrahydrofolate + 0.00719123 GSH + 0.00719123 Heme + 0.00719123 Siroheme + 0.00719123 TPP + 0.00719123 Ubiquinone-8 + 0.00719123 2-Demethylmenaquinone 8 + 0.00719123 Menaquinone 8 + 0.00719123 BIOT + 0.00719123 UDP-N-acetylglucosamine + 0.00719123 FMN + 0.0250821 Stearoylcardiolipin (B. subtilis) + 0.0250821 Phosphatidylglycerol dioctadecanoyl + 0.0250821 phosphatidylethanolamine dioctadecanoyl + 0.00309376 Stearoyllipoteichoic acid (n=24), linked, unsubstituted + 0.00309376 Stearoyllipoteichoic acid (n=24), linked, glucose substituted + 0.00309376 Stearoyllipoteichoic acid (n=24), linked, N-acetyl-D-glucosamine + 0.00309376 Stearoyllipoteichoic acid (n=24), linked, D-alanine substituted + 0.00309376 glycerol teichoic acid (n=45), linked, D-ala substituted + 0.00309376 glycerol teichoic acid (n=45), linked, glucose substituted + 0.00309376 tcam + 0.00309376 Bactoprenyl diphosphate + 0.00309376 Peptidoglycan polymer (n subunits) + 41.257 ATP + 41.257 H+ => 0.00719123 apo-ACP + 41.2498 Phosphate + 0.00719123 Dimethylbenzimidazole + 0.00719123 Cobinamide + 0.012375 Peptidoglycan polymer (n-1 subunits) + 41.257 H2O + 41.257 ADP + Biomass  (cytosol)

16. Nicotinate-nucleotide:dimethylbenzimidazole (rxn01272_c0)
   Dimethylbenzimidazole => Riboflavin  (cytosol)

17. Teichoic acid (D-alanine substituted) export (rxn10196_c0), EC 3.6.3.40
   Peptidoglycan polymer (n-1 subunits) + Prenol-45n teichoic acid-alanine substituted <=> glycerol teichoic acid (n=45), linked, D-ala substituted + H+ + Undecaprenylphosphate  (cytosol)
   Genes: WP_367365071.1 and WP_057752425.1

18. Teichoic acid (glucose substituted) export (rxn10195_c0), EC 3.6.3.40
   Prenol-45n teichoic acid-glucose substituted + Peptidoglycan polymer (n-1 subunits) <=> glycerol teichoic acid (n=45), linked, glucose substituted + H+ + Undecaprenylphosphate  (cytosol)
   Genes: WP_367365071.1 and WP_057752425.1

19. Teichoic acid (unsubstituted) export (rxn10194_c0), EC 3.6.3.40
   Prenol-45n teichoic acid + Peptidoglycan polymer (n-1 subunits) <=> H+ + Undecaprenylphosphate + glycerol teichoic acid (n=45), linked, unsubstituted  (cytosol)
   Genes: WP_367365071.1 and WP_057752425.1

20. Peptidoglycan subunit synthesis (rxn10199_c0)
   Undecaprenyl-diphospho-N-acetylmuramoyl--N-acetylglucosamine-L-ala-D-glu-meso-2-6-diaminopimeloyl-D-ala-D-ala + Peptidoglycan polymer (n-1 subunits) <=> Peptidoglycan polymer (n subunits) + Bactoprenyl diphosphate  (cytosol)
   Genes: WP_367364869.1 or WP_367369482.1

21. rxn47701_c0
   ATP + L-Glutamate + ACP <=> PPi + AMP  (cytosol)

22. methionyl aminopeptidase (rxn12634_c0)
   gly-glu-L + H2O <=> L-Glutamate + Glycine  (cytosol)
   Genes: WP_367365062.1 or WP_068807631.1

23. L glutamate ferredoxin oxidoreductase transaminating (rxn31383_c0)
   10 2-Oxoglutarate + 10 L-Glutamine + 20 H+ + 7 Reducedferredoxin <=> 20 L-Glutamate + 7 Oxidizedferredoxin  (cytosol)

24. Reduced ferredoxin:dinitrogen oxidoreductase (ATP-hydrolysing) (rxn11947_c0), EC 1.18.6.1
   8 Reducedferredoxin + 16 H2O + 16 ATP <=> 8 Oxidizedferredoxin + 8 e- + 16 ADP + 16 Phosphate + 16 H+  (cytosol)

25. acyl-[acyl-carrier-protein] delta9-desaturase ((9Z)-n-C16:1) (rxn34706_c0)
   4 NADPH + O2 + Oxidizedferredoxin + Palmitoyl-ACP <=> 2 H2O + 4 NADP + 2 H+ + Reducedferredoxin + Hexadecenoyl-ACP  (cytosol)

26. Ferredoxin NADP oxidoreductase (rxn31414_c0)
   5 NADP + 5 H+ + 3 Reducedferredoxin <=> 5 NADPH + 3 Oxidizedferredoxin  (cytosol)

27. 1,2-diacyl-sn-glycerol 3-phosphate synthesis (rxn13785_c0)
   0.5 Glycerol-3-phosphate + 0.13 Hexadecenoyl-ACP + 0.03 Octadecanoyl-ACP + 0.33 Palmitoyl-ACP + 0.51 trans-octadec-2-enoyl-[acyl-carrier protein] <=> 0.01 1,2-diacyl-sn-glycerol 3-phosphate + ACP  (cytosol)

28. glycoprotein-phosphatidylinositol phosphatidohydrolase (rxn07123_c0), EC 3.1.4.50
   H2O <=> 1,2-diacyl-sn-glycerol 3-phosphate  (cytosol)

29. Phosphatidic acid synthase (Ecoli) (rxn10109_c0)
   Glycerol-3-phosphate + 0.04 Myristoyl-ACP + Octadecenoyl-ACP + 0.14 Hexadecenoyl-ACP + 0.72 Palmitoyl-ACP + 0.1 Tetradecenoyl-ACP <=> 1,2-diacyl-sn-glycerol 3-phosphate + 2 ACP  (cytosol)

30. acyl-[acyl-carrier-protein] synthetase  (n-C14:1) (rxn08015_c0), EC 6.2.1.20
   ACP + tetradecenoate + ATP => PPi + AMP + Tetradecenoyl-ACP + 2 H+  (cytosol)
   Genes: WP_057783534.1

31. Fatty acid biosynthesis (n-C14:1) (rxn10102_c0)
   Acetoacetyl-ACP + 11 NADPH + 10 H+ + 5 Malonyl-acyl-carrierprotein- <=> 6 H2O + 11 NADP + 5 CO2 + 5 ACP + Tetradecenoyl-ACP  (cytosol)

32. holo-[acyl-carrier protein] synthase (rxn11198_c0)
   CoA <=> Adenosine 3-5-bisphosphate + ACP  (cytosol)

33. acyl-[acyl-carrier-protein] synthetase  (n-C16:1) (rxn08017_c0), EC 6.2.1.20
   hexadecenoate + ATP + ACP => Hexadecenoyl-ACP + PPi + AMP + 2 H+  (cytosol)
   Genes: WP_057783534.1

34. fatty-acyl-ACP synthase (n-C18:0ACP), mitochondrial (rxn09428_c0)
   Malonyl-acyl-carrierprotein- + Palmitoyl-ACP + 2 NADPH + 2 H+ <=> Octadecanoyl-ACP + H2O + 2 NADP + CO2 + ACP  (cytosol)

35. rxn11310 (rxn11310_c0)
   Acyl-[acyl-carrier protein] + 15 NADPH + 15 H+ + 8 Malonyl-acyl-carrierprotein- <=> Octadecenoyl-ACP + 8 H2O + 15 NADP + 8 CO2 + 8 ACP  (cytosol)

36. rxn45209_c0
   ATP + ocdca + ACP <=> PPi + AMP  (cytosol)

37. 1-octadecanoyl-sn-glycerol 3-phosphate O-acyltransferase (n-C18:0) (rxn08088_c0), EC 2.3.1.51
   2 H+ + Octadecanoyl-ACP + 1-octadecanoyl-sn-glycerol 3-phosphate <=> ACP + 1,2-dioctadecanoyl-sn-glycerol 3-phosphate  (cytosol)

38. rxn11303 (rxn11303_c0)
   12 NADPH + 12 H+ + 6 Malonyl-acyl-carrierprotein- + Acyl-[acyl-carrier protein] <=> Myristoyl-ACP + 6 H2O + 12 NADP + 6 CO2 + 6 ACP  (cytosol)

39. rxn41040_c0, EC 2.3.1.179, 2.3.1.41
   H+ + Malonyl-acyl-carrierprotein- + Acyl-[acyl-carrier protein] <=> CO2 + ACP  (cytosol)

40. laurate-[acyl-carrier-protein] ligase (rxn08020_c0), EC 6.2.1.20
   ATP + ddca + ACP => PPi + AMP + H+ + Dodecanoyl-ACP  (cytosol)
   Genes: WP_057783534.1

41. glycerol-3-phosphate acyltransferase (C12:0) (rxn08546_c0), EC 2.3.1.15
   Glycerol-3-phosphate + Dodecanoyl-ACP => 1-dodecanoyl-sn-glycerol 3-phosphate + ACP  (cytosol)
   Genes: WP_057783534.1

42. stearyl-ACP:[acyl-carrier-protein] transferase (rxn05459_c0), EC 2.3.1.3
   Octodecanoyl-ACP + CoA + H+ <=> strcoa + ACP  (cytosol)
   Genes: WP_057784479.1

43. CDP-diacylglycerol synthetase (n-C18:0) (rxn08311_c0), EC 2.7.7.41
   1,2-dioctadecanoyl-sn-glycerol 3-phosphate + CTP => CDP-1,2-dioctadecanoylglycerol + PPi + H+  (cytosol)
   Genes: WP_057782665.1

44. Phosphatidylglycerol synthase (n-C18:0) (rxn09113_c0), EC 2.7.8.5
   Glycerol-3-phosphate + CDP-1,2-dioctadecanoylglycerol <=> CMP + Phosphatidylglycerophosphate dioctadecanoyl  (cytosol)
   Genes: WP_057783738.1

45. phosphatidylglycerol phosphate phosphatase (n-C18:0) (rxn09106_c0), EC 3.1.3.27
   Phosphatidylglycerophosphate dioctadecanoyl + H2O <=> Phosphatidylglycerol dioctadecanoyl + Phosphate + H+  (cytosol)

46. stearoyl-cardiolipin synthase (rxn10336_c0)
   2 Phosphatidylglycerol dioctadecanoyl <=> Glycerol + Stearoylcardiolipin (B. subtilis)  (cytosol)

47. Glycerol acylhydrolase (rxn31418_c0)
   33 Fatty acid + 16 Glycerol <=> 19 Triglyceride + 33 H+  (cytosol)

48. Phospholipase A2 (phosphatidate, n-C18:0) (periplasm) (rxn09149_c0), EC 3.1.1.4
   H2O + 1,2-dioctadecanoyl-sn-glycerol 3-phosphate <=> 2 H+ + ocdca + 1-octadecanoyl-sn-glycerol 3-phosphate  (cytosol)

49. Fatty acid oxidation (octadecanoate:ubiquinone) (rxn13699_c0)
   ocdca + 8 H2O + ATP + 8 NAD + 9 CoA + 8 Ubiquinone-8 <=> 8 NADH + PPi + AMP + 9 Acetyl-CoA + 9 H+ + 8 Ubiquinol-8  (cytosol)

50. Acetyl-CoA:carbon-dioxide ligase (ADP-forming) (rxn06673_c0), EC 6.4.1.2
   Acetyl-CoA + Carboxybiotin-carboxyl-carrier protein => Malonyl-CoA + Holo-[carboxylase]  (cytosol)
   Genes: WP_367365014.1 and WP_367365015.1

51. biotin-carboxyl-carrier-protein:carbon-dioxide ligase (ADP-forming) (rxn06672_c0), EC 6.3.4.14
   ATP + H2CO3 + Holo-[carboxylase] => ADP + Phosphate + H+ + Carboxybiotin-carboxyl-carrier protein  (cytosol)
   Genes: WP_057784539.1 and WP_367365016.1

52. Acetyl-CoA:maltose O-acetyltransferase (rxn01133_c0), EC 2.3.1.79
   Maltose + Acetyl-CoA => Acetyl-maltose + CoA  (cytosol)
   Genes: WP_068805614.1 or WP_260289554.1

53. Fatty acid oxidation (octadecanoate) (rxn10106_c0)
   8 FADH2 + 8 NADH + PPi + AMP + 9 Acetyl-CoA + 9 H+ => 8 H2O + ATP + 8 NAD + 9 CoA + 8 FAD + ocdca  (cytosol)

54. Phospholipase A2 (phosphatidylethanolamine, n-C18:0) (periplasm) (rxn09156_c0), EC 3.1.1.4
   phosphatidylethanolamine dioctadecanoyl + H2O <=> L-2-Lysophosphatidylethanolamine + 3 H+ + ocdca  (cytosol)

55. Lysophospholipase L1 (2-acylglycerophosphotidate, n-C18:0) (periplasm) (rxn08801_c0), EC 3.1.1.5
   1-octadecanoyl-sn-glycerol 3-phosphate + H2O <=> H+ + Glycerol-3-phosphate + ocdca  (cytosol)

56. Phosphatidylglycerol synthase (n-C14:0) (rxn09109_c0), EC 2.7.8.5
   CDP-1,2-ditetradecanoylglycerol + Glycerol-3-phosphate <=> Phosphatidylglycerophosphate ditetradecanoyl + CMP  (cytosol)
   Genes: WP_057783738.1

57. Average PG Lipid (rxn33926_c0), EC 2.3.1.15, 2.3.1.51, 2.7.7.41
   2 d + 2 H2O + CTP + 2 Glycerol-3-phosphate <=> 2 Phosphate + 2 CoA + CMP + Phosphatidylglycerol  (cytosol)

58. Glycerophosphodiester phosphodiesterase (Glycerophosphoserine) (rxn08668_c0), EC 3.1.4.46
   Glycerophosphoserine + H2O <=> L-Serine + H+ + Glycerol-3-phosphate  (cytosol)
   Genes: WP_057783451.1 or WP_260274965.1

59. Phosphatidylglycerol synthase (n-C16:0) (rxn09111_c0), EC 2.7.8.5
   Glycerol-3-phosphate + CDP-1,2-dihexadecanoylglycerol <=> Phosphatidylglycerophosphate dihexadecanoyl + CMP  (cytosol)
   Genes: WP_057783738.1

60. glycerol-3-phosphate acyltransferase (C16:0) (rxn08549_c0), EC 2.3.1.15
   2 H+ + Glycerol-3-phosphate + Palmitoyl-ACP => 1-hexadecanoyl-sn-glycerol 3-phosphate + ACP  (cytosol)
   Genes: WP_057783534.1

61. Phosphatidylglycerol synthase (n-C14:1) (rxn09110_c0), EC 2.7.8.5
   CDP-1,2-ditetradec-7-enoylglycerol + Glycerol-3-phosphate <=> Phosphatidylglycerophosphate ditetradec-7-enoyl + CMP  (cytosol)
   Genes: WP_057783738.1

62. Phosphatidylglycerol synthase (n-C12:0) (rxn09108_c0), EC 2.7.8.5
   CDP-1,2-didodecanoylglycerol + Glycerol-3-phosphate <=> Phosphatidylglycerophosphate didodecanoyl + CMP  (cytosol)
   Genes: WP_057783738.1

63. Phosphatidylglycerol synthase (n-C18:1) (rxn09114_c0), EC 2.7.8.5
   CDP-1,2-dioctadec-11-enoylglycerol + Glycerol-3-phosphate <=> Phosphatidylglycerophosphate dioctadec-11-enoyl + CMP  (cytosol)
   Genes: WP_057783738.1

64. isopentadecanoyl-CDPdiacylglycerol:sn-glycerol-3-phosphate 3-phosphatidyltransferase (rxn10262_c0), EC 2.7.8.5
   CDP-1,2-diisopentadecanoylglycerol + Glycerol-3-phosphate <=> Diisopentadecanoylphosphatidylglycerophosphate + CMP  (cytosol)
   Genes: WP_057783738.1

65. isoheptadecanoyl-CDPdiacylglycerol:sn-glycerol-3-phosphate 3-phosphatidyltransferase (rxn10259_c0), EC 2.7.8.5
   CDP-1,2-diisoheptadecanoylglycerol + Glycerol-3-phosphate <=> Diisoheptadecanoylphosphatidylglycerophosphate + CMP  (cytosol)
   Genes: WP_057783738.1

66. anteisoheptadecanoyl-CDPdiacylglycerol:sn-glycerol-3-phosphate 3-phosphatidyltransferase (rxn10260_c0), EC 2.7.8.5
   Glycerol-3-phosphate + CDP-1,2-dianteisoheptadecanoylglycerol <=> Dianteisoheptadecanoylphosphatidylglycerophosphate + CMP  (cytosol)
   Genes: WP_057783738.1

67. Phosphatidylglycerol synthase (n-C16:1) (rxn09112_c0), EC 2.7.8.5
   CDP-1,2-dihexadec-9-enoylglycerol + Glycerol-3-phosphate <=> Phosphatidylglycerophosphate dihexadec-9-enoyl + CMP  (cytosol)
   Genes: WP_057783738.1

68. anteisopentadecanoyl-CDPdiacylglycerol:sn-glycerol-3-phosphate 3-phosphatidyltransferase (rxn10263_c0), EC 2.7.8.5
   Glycerol-3-phosphate + CDP-1,2-dianteisopentadecanoylglycerol <=> Dianteisopentadecanoylphosphatidylglycerophosphate + CMP  (cytosol)
   Genes: WP_057783738.1

69. isohexadecanoyl-CDPdiacylglycerol:sn-glycerol-3-phosphate 3-phosphatidyltransferase (rxn10264_c0), EC 2.7.8.5
   CDP-1,2-diisohexadecanoylglycerol + Glycerol-3-phosphate <=> Diisohexadecanoylphosphatidylglycerophosphate + CMP  (cytosol)
   Genes: WP_057783738.1

70. isotetradecanoyl-CDPdiacylglycerol:sn-glycerol-3-phosphate 3-phosphatidyltransferase (rxn10261_c0), EC 2.7.8.5
   Glycerol-3-phosphate + CDP-1,2-diisotetradecanoylglycerol <=> Diisotetradecanoylphosphatidylglycerophosphate + CMP  (cytosol)
   Genes: WP_057783738.1

71. glycerol-3-phosphate acyltransferase (C14:1) (rxn08548_c0), EC 2.3.1.15
   2 H+ + Glycerol-3-phosphate + Tetradecenoyl-ACP => 1-tetradec-7-enoyl-sn-glycerol 3-phosphate + ACP  (cytosol)
   Genes: WP_057783534.1

72. Lumped Palmitate (16:0) Synthesis (rxn33899_c0)
   7 ATP + 14 NADPH + 8 Acetyl-CoA + 14 H+ <=> 6 H2O + 14 NADP + 7 ADP + 7 Phosphate + 8 CoA + d  (cytosol)

73. diacylglycerol kinase (n-C18:0) (rxn08299_c0), EC 2.7.1.107
   ATP + 1,2-Diacyl-sn-glycerol dioctadecanoyl <=> ADP + 1,2-dioctadecanoyl-sn-glycerol 3-phosphate  (cytosol)

74. enoyl-[acyl-carrier-protein] reductase (NADH) (n-C18:0) (rxn08396_c0), EC 1.3.1.9
   trans-octadec-2-enoyl-[acyl-carrier protein] + NADH + H+ <=> NAD + Octadecanoyl-ACP  (cytosol)

75. Reduced ferredoxin:dinitrogen oxidoreductase (ATP-hydrolysing) (rxn06055_c0), EC 1.18.6.1
   H2 + 16 ADP + 16 Phosphate + 2 NH3 + 6 H+ <=> N2 + 16 H2O + 16 ATP + 8 e-  (cytosol)

76. rxn41598_c0, EC 1.18.6.2
   40 H2O + 40 ATP + N2 + 12 Reduced-ferredoxins <=> 40 ADP + 40 Phosphate + 2 NH3 + 26 H+ + 3 H2 + 12 Oxidized-ferredoxins  (cytosol)

77. SOXA-FDENIT-RXN (rxn27208_c0)
   2 Sulfate + 11 H+ + 8 e- <=> 5 H2O + H2S2O3  (cytosol)

78. methionyl aminopeptidase (rxn12645_c0)
   gly-asn-L + H2O <=> Glycine + L-Asparagine  (cytosol)
   Genes: WP_367365062.1 or WP_068807631.1

79. Gly-Try aminopeptidase (rxn12847_c0), EC 3.4.11.2
   Gly-Tyr + H2O <=> L-Tyrosine + Glycine  (cytosol)
   Genes: WP_367365062.1 or WP_068807631.1

80. aminopeptidase (rxn12635_c0), EC 3.4.13.18
   Gly-Met + H2O <=> Glycine + L-Methionine  (cytosol)
   Genes: WP_367365062.1 or WP_068807631.1

81. Gly-Cys aminopeptidase (rxn12844_c0), EC 3.4.11.2
   Gly-Cys + H2O <=> Glycine + L-Cysteine  (cytosol)
   Genes: WP_367365062.1 or WP_068807631.1

82. aminopeptidase (rxn12641_c0), EC 3.4.13.18
   L-alanylglycine + H2O <=> Glycine + L-Alanine  (cytosol)
   Genes: WP_367365062.1 or WP_068807631.1

83. Gly-Leu aminopeptidase (rxn12845_c0), EC 3.4.11.2
   Gly-Leu + H2O <=> L-Leucine + Glycine  (cytosol)
   Genes: WP_367365062.1 or WP_068807631.1

84. glycine/sarcosine/dimethylglycine N-methyltransferase (rxn23650_c0), EC 2.1.1.162
   3 S-Adenosyl-L-methionine + Glycine <=> BET + 3 S-Adenosyl-homocysteine + 3 H+  (cytosol)

85. S-adenosyl-L-methione:demethylmenaquinone methyltransferase (rxn48572_c0), EC 2.1.1.163
   2dmmq7 + S-Adenosyl-L-methionine + H+ <=> S-Adenosyl-homocysteine + Menaquinone 8  (cytosol)

86. rxn44141_c0
   S-Adenosyl-homocysteine + H+ => S-Adenosyl-L-methionine + GSH  (cytosol)

87. L-Lactate dehydrogenase (menaquinone) (rxn08793_c0), EC 1.1.2.3
   L-Lactate + Menaquinone 8 => Menaquinol 8 + Pyruvate  (cytosol)
   Genes: WP_057783563.1 or WP_057783846.1

88. UTP:pyruvate 2-O-phosphotransferase (rxn00460_c0), EC 2.7.1.40
   Pyruvate + UTP => UDP + Phosphoenolpyruvate + H+  (cytosol)
   Genes: WP_367369494.1

89. CTP:pyruvate 2-O-phosphotransferase (rxn00411_c0), EC 2.7.1.40
   Pyruvate + CTP => Phosphoenolpyruvate + H+ + CDP  (cytosol)
   Genes: WP_367369494.1

90. aminopeptidase (rxn12637_c0), EC 3.4.13.18
   gly-asp-L + H2O <=> Glycine + L-Aspartate  (cytosol)
   Genes: WP_367365062.1 or WP_068807631.1

91. Gly-Phe aminopeptidase (rxn12846_c0), EC 3.4.11.2
   Gly-Phe + H2O <=> Glycine + L-Phenylalanine  (cytosol)
   Genes: WP_367365062.1 or WP_068807631.1

92. aminopeptidase (rxn12646_c0), EC 3.4.13.18
   Gly-Gln + H2O <=> Glycine + L-Glutamine  (cytosol)
   Genes: WP_367365062.1 or WP_068807631.1

93. aminopeptidase (rxn12633_c0), EC 3.4.13.18
   ala-L-asp-L + H2O <=> L-Alanine + L-Aspartate  (cytosol)
   Genes: WP_367365062.1 or WP_068807631.1

94. aminopeptidase (rxn12642_c0), EC 3.4.13.18
   Ala-His + H2O <=> L-Histidine + L-Alanine  (cytosol)
   Genes: WP_367365062.1 or WP_068807631.1

95. methionyl aminopeptidase (rxn12636_c0)
   met-L-ala-L + H2O + H+ <=> L-Alanine + L-Methionine  (cytosol)
   Genes: WP_367365062.1 or WP_068807631.1

96. L-methionine:thioredoxin-disulfide S-oxidoreductase [L-methionine (R)-S-oxide-forming] (rxn07439_c0), EC 1.8.4.14
   L-Methionine + trdox + H2O <=> trdrd + L-Methionine (R)-S-oxide  (cytosol)
   Genes: WP_057784711.1

97. peptide-methionine:thioredoxin-disulfide S-oxidoreductase (rxn07438_c0), EC 1.8.4.12
   Peptide-L-methionine + H2O + trdox <=> Peptide-L-methionine (R)-S-oxide + trdrd  (cytosol)
   Genes: WP_260267550.1

98. O-Succinyl-L-homoserine succinate-lyase (adding cysteine) (rxn01816_c0), EC 2.5.1.48
   Cystathionine + Succinate + H+ <=> L-Cysteine + O-Succinyl-L-homoserine  (cytosol)
   Genes: WP_057784784.1

99. L-Asparagine:2-oxo-acid aminotransferase (rxn05983_c0), EC 2.6.1.14
   2-Oxo acid + L-Asparagine <=> 2-Oxosuccinamate + Amino acid  (cytosol)

100. amino-acid,NADPH:oxygen oxidoreductase (N-hydroxylating,decarboxylating) (rxn14155_c0), EC 1.14.13.-
   2 O2 + 2 NADPH + 2 H+ + Amino acid <=> Aldoxime + 3 H2O + 2 NADP + CO2  (cytosol)

101. Acetaldehyde oxime hydro-lyase (rxn02030_c0), EC 4.99.1.5
   Aldoxime <=> R-CN + H2O  (cytosol)

102. murein D,D-carboxypeptidase (murein5px4p) (periplasm) (rxn08890_c0), EC 3.4.16.4
   two disacharide linked murein units, pentapeptide crosslinked tetrapeptide (A2pm->D-ala) (middle of chain) + H2O <=> D-Alanine + two disacharide linked murein units, tetrapeptide corsslinked tetrapeptide (A2pm->D-ala) (middle of chain)  (cytosol)
   Genes: WP_260266704.1 or WP_068804980.1

103. anteisoheptadecanoyl-lipoteichoic acid synthesis (n=24), unlinked, D-alanine substituted (rxn10320_c0)
   Anteisoheptadecanoyllipoteichoic acid (n=24), linked, unsubstituted + 24 ATP + 24 D-Alanine => Anteisoheptadecanoyllipoteichoic acid (n=24), linked, D-alanine substituted + 24 PPi + 24 AMP + 48 H+  (cytosol)
   Genes: WP_367369523.1

104. D-alanine-poly(phosphoribitol) ligase (rxn10191_c0), EC 6.1.1.13
   Prenol-45n teichoic acid + 45 ATP + 45 D-Alanine => Prenol-45n teichoic acid-alanine substituted + 45 PPi + 45 AMP + 90 H+  (cytosol)
   Genes: WP_068808029.1 and WP_367369523.1 and WP_068808031.1

105. anteisopentadecanoyl-lipoteichoic acid synthesis (n=24), unlinked, D-alanine substituted (rxn10323_c0)
   Anteisopentadecanoyllipoteichoic acid (n=24), linked, unsubstituted + 24 ATP + 24 D-Alanine => Anteisopentadecanoyllipoteichoic acid (n=24), linked, D-alanine substituted + 24 PPi + 24 AMP + 47 H+  (cytosol)
   Genes: WP_367369523.1

106. UDP-N-acetylmuramoyl-L-alanyl-D-gamma-glutamyl-meso-2,6-diaminopimelate-D-alanine L,D-carboxypeptidase (rxn09359_c0)
   UDP-N-acetylmuramoyl-L-alanyl-D-gamma-glutamyl-meso-2,6-diaminopimelate-D-alanine + H2O <=> D-Alanine + UDP-N-acetylmuramoyl-L-alanyl-D-gamma-glutamyl-meso-2-6-diaminopimelate  (cytosol)
   Genes: WP_367369535.1